Citric acid cycle in Prevotella timonensis CRIS 5C B1
Subsystem of AGORA2 Prevotella timonensis CRIS 5C B1, a genome-scale metabolic model of Prevotella timonensis CRIS 5C B1, version 2.01. It holds 12 reactions and 12 genes.
Reactions are grouped by the subsystem they have in other AGORA2 strains.

1. succinate dehyrdogenase, EC 1.3.99.1
   FADH2 + Ubiquinone-8 <=> FAD + Ubiquinol-8  (cytoplasm)
   Genes: g.2933.peg.278 and g.2933.peg.248
   MetaNetX MNXR84240

2. fumarate reductase, EC 1.3.99.1
   Fumarate + Menaquinol 8 => Menaquinone 8 + Succinate  (cytoplasm)
   Genes: 679189.3.1152_23.peg or 679189.3.1154_22.peg or 679189.3.1155_25_32.peg
   MetaNetX MNXR26704

3. succinate dehydrogenase (irreversible) (menaquinone8)
   Menaquinone 8 + Succinate => Fumarate + Menaquinol 8  (cytoplasm)
   Genes: 679189.3.1155_25_32.peg

4. fumarate reductase, EC 1.3.99.1
   2-Demethylmenaquinol 8 + Fumarate => 2-Demethylmenaquinone 8 + Succinate  (cytoplasm)
   Genes: 679189.3.1152_23.peg or 679189.3.1154_22.peg or 679189.3.1155_25_32.peg
   MetaNetX MNXR69006

5. succinate dehydrogenase, EC 1.3.5.2
   FAD + Succinate <=> FADH2 + Fumarate  (cytoplasm)
   MetaNetX MNXR82874

6. fumarate reductase, EC 1.3.99.1
   Fumarate + Ubiquinol-8 => Ubiquinone-8 + Succinate  (cytoplasm)

7. succinate dehydrogenase (irreversible), EC 1.3.5.2
   Ubiquinone-8 + Succinate => Fumarate + Ubiquinol-8  (cytoplasm)
   Genes: 679189.3.1155_25_32.peg
   MetaNetX MNXR69008

8. Fumarase, EC 4.2.1.2
   Fumarate + H2O <=> L-malate  (cytoplasm)
   Genes: 679189.3.843_35.peg
   Rhea 12463; KEGG R01082; MetaNetX MNXR99705

9. Malate Dehydrogenase, EC 1.1.1.299, 1.1.1.37
   L-malate + NAD+ <=> H+ + NADH + Oxaloacetate  (cytoplasm)
   Genes: 679189.3.462_38.peg
   Rhea 21435; KEGG R00342; MetaNetX MNXR101439

10. phosphoenolpyruvate carboxykinase, EC 4.1.1.49
   ATP + Oxaloacetate => ADP + CO2 + Phosphoenolpyruvate  (cytoplasm)
   Genes: 679189.3.1834_20.peg

11. succinyl-CoA synthetase (ADP-forming), EC 6.2.1.5
   ATP + CoA + Succinate <=> ADP + phosphate + Succinyl-CoA  (cytoplasm)
   Genes: 679189.3.256_20.peg or 679189.3.257_21.peg
   MetaNetX MNXR4958

12. 2-oxoglutarate synthase (rev), EC 1.2.7.3
   CO2 + Reduced ferredoxin + Succinyl-CoA <=> 2-Oxoglutarate + CoA + Oxidized ferredoxin + H+  (cytoplasm)
   Genes: 679189.3.1843_14.peg or 679189.3.1844_15.peg
   MetaNetX MNXR84838